A KEGG organism pathway
Organism: Xenopus laevis (African clawed frog) (Eukaryotes > Animals > Amphibians > Anura) (part 2 of 2)
Derived from the reference map by orthology, which does not show that the pathway is active here.

## Further reactions
- 2-Oxoglutarate <=> Succinyl-CoA. 2-Oxoglutarate + CoA + NAD+ <=> Succinyl-CoA + CO2 + NADH + H+ (R08549, EC 1.2.1.105). Catalysed by 2-oxoglutarate dehydrogenase E1 component: ogdh.S (399021), ogdh.L (444121), ogdhl.L (447370); dihydrolipoyl dehydrogenase: dld.L, dld.S; 2-oxoglutarate dehydrogenase E2 component (dihydrolipoamide succinyltransferase): dlst.L (108698673), dlst.S (380395).
- L-Glutamate <=> 4-Aminobutanoate. L-Glutamate <=> 4-Aminobutanoate + CO2 (R00261, EC 4.1.1.15). Catalysed by glutamate decarboxylase: gad1.2.L (100137647), gad2.L (100381107), gad1.S (108702988), gad1.2.S (108720100), gad1.L (378551).
- 4-Aminobutanoate <=> Succinate semialdehyde. 4-Aminobutanoate + 2-Oxoglutarate <=> Succinate semialdehyde + L-Glutamate (R01648, EC 2.6.1.19). Catalysed by 4-aminobutyrate aminotransferase / (S)-3-amino-2-methylpropionate transaminase: abat.S (398751), abat.L (399028).
- L-Glutamate <=> L-Glutamyl-tRNA(Glu). tRNA(Glu) + L-Glutamate + ATP <=> L-Glutamyl-tRNA(Glu) + Diphosphate + AMP (R05578, EC 6.1.1.17). Catalysed by glutamyl-tRNA synthetase: ears2.L (108701607), ears2.S (108703168); bifunctional glutamyl/prolyl-tRNA synthetase: eprs1.L (100158287), eprs1.S (100158438).
- 5-Aminolevulinate <=> Porphobilinogen. 2 5-Aminolevulinate <=> Porphobilinogen + 2 H2O (R00036, EC 4.2.1.24). Catalysed by porphobilinogen synthase: alad.L (444422), alad.S (444744).
- Porphobilinogen <=> Hydroxymethylbilane. 4 Porphobilinogen + H2O <=> Hydroxymethylbilane + 4 Ammonia (R00084, EC 2.5.1.61). Catalysed by hydroxymethylbilane synthase: hmbs.2.S (495094), hmbs.L (734761).
- Hydroxymethylbilane <=> Uroporphyrinogen III. Hydroxymethylbilane <=> Uroporphyrinogen III + H2O (R03165, EC 4.2.1.75). Catalysed by uroporphyrinogen-III synthase: uros.L (447178), uros.S (496102).
- Isocitrate <=> 2-Oxoglutarate. Isocitrate + NAD+ <=> 2-Oxoglutarate + CO2 + NADH + H+ (R00709, EC 1.1.1.41). Catalysed by isocitrate dehydrogenase (NAD+): idh3a.L (108711283), idh3b.S (443821), idh3a.S (444419), idh3g.S (444551).
- 3-Phospho-D-glycerate <=> 3-Phosphonooxypyruvate. 3-Phospho-D-glycerate + NAD+ <=> 3-Phosphonooxypyruvate + NADH + H+ (R01513, EC 1.1.1.95). Catalysed by D-3-phosphoglycerate dehydrogenase / 2-oxoglutarate reductase: phgdh.S (100037051), phgdh.L (108701731).
- D-Ribose 5-phosphate <=> 5-Phospho-alpha-D-ribose 1-diphosphate. ATP + D-Ribose 5-phosphate <=> AMP + 5-Phospho-alpha-D-ribose 1-diphosphate (R01049, EC 2.7.6.1). Catalysed by ribose-phosphate pyrophosphokinase: prps2.S (108709681), prps2.L (380347), prps1.L (399237).
- L-Pipecolate <=> (S)-2,3,4,5-Tetrahydropyridine-2-carboxylate. L-Pipecolate + Oxygen <=> (S)-2,3,4,5-Tetrahydropyridine-2-carboxylate + Hydrogen peroxide (R02204, EC 1.5.3.7). Catalysed by sarcosine oxidase / L-pipecolate oxidase: pipox.L (735186).
- L-2-Aminoadipate 6-semialdehyde <=> L-2-Aminoadipate. L-2-Aminoadipate 6-semialdehyde + NAD+ + H2O <=> L-2-Aminoadipate + NADH + H+ (R03102, EC 1.2.1.31). Catalysed by aldehyde dehydrogenase family 7 member A1: aldh7a1.S, aldh7a1.L.
- L-2-Aminoadipate 6-semialdehyde <=> L-2-Aminoadipate. L-2-Aminoadipate 6-semialdehyde + NADP+ + H2O <=> L-2-Aminoadipate + NADPH + H+ (R03103, EC 1.2.1.31). Catalysed by aldehyde dehydrogenase family 7 member A1: aldh7a1.S, aldh7a1.L.
- L-Serine <=> 5,10-Methylenetetrahydromethanopterin. L-Serine + 5,6,7,8-Tetrahydromethanopterin <=> 5,10-Methylenetetrahydromethanopterin + Glycine + H2O (R09099, EC 2.1.2.1). Catalysed by glycine hydroxymethyltransferase: shmt2.S, shmt1.L, shmt2.L.
- 2-Phospho-D-glycerate <=> 3-Phospho-D-glycerate (R01518, EC 5.4.2.11). Catalysed by 2,3-bisphosphoglycerate-dependent phosphoglycerate mutase: pgam2.L (379778), pgam1.L (432058), pgam1.S (446644), pgam2.S (447767); bisphosphoglycerate/phosphoglycerate mutase: bpgm.L (444102), bpgm.S (444279).
- alpha-D-Glucose 6-phosphate <=> beta-D-Fructose 6-phosphate (R02740, EC 5.3.1.9). Catalysed by glucose-6-phosphate isomerase: gpi.L, gpi.S.
- Homogentisate <=> 4-Maleylacetoacetate. Homogentisate + Oxygen <=> 4-Maleylacetoacetate (R02519, EC 1.13.11.5). Catalysed by homogentisate 1,2-dioxygenase: hgd.L (447328).
- 4-Maleylacetoacetate <=> 4-Fumarylacetoacetate (R03181, EC 5.2.1.2). Catalysed by maleylacetoacetate isomerase: gstz1.L (496168).
- 3-Fumarylpyruvate <=> Fumarate + Pyruvate. 3-Fumarylpyruvate + H2O <=> Fumarate + Pyruvate (R01085, EC 3.7.1.5). Catalysed by acylpyruvate hydrolase: fahd1.L (108701672).
- Gentisate aldehyde <=> 2,5-Dihydroxybenzoate. 2,5-Dihydroxybenzoate + Hydrogen peroxide <=> Gentisate aldehyde + Oxygen + H2O (R02657, EC 1.2.3.1). Catalysed by aldehyde oxidase: aox1.L (108701447), 108701448, aox3.L (108701449), aox1.S (444490).
- S-(Hydroxymethyl)glutathione <=> S-Formylglutathione. S-(Hydroxymethyl)glutathione + NAD+ <=> S-Formylglutathione + NADH + H+ (R06983, EC 1.1.1.284). Catalysed by S-(hydroxymethyl)glutathione dehydrogenase / alcohol dehydrogenase: adh5.L (445841).
- S-Formylglutathione <=> Formate. S-Formylglutathione + H2O <=> Formate + Glutathione (R00527, EC 3.1.2.12). Catalysed by S-formylglutathione hydrolase: 108705655, esd.S (447149), esd.L (447584).
- 5-Methyltetrahydrofolate <=> 5,10-Methylenetetrahydrofolate. 5-Methyltetrahydrofolate + NADP+ <=> 5,10-Methylenetetrahydrofolate + NADPH + H+ (R01224, EC 1.5.1.53). Catalysed by methylenetetrahydrofolate reductase (NADPH): mthfr.S (108697556), mthfr.L (379784).
- D-Gluconic acid <=> 6-Phospho-D-gluconate. ATP + D-Gluconic acid <=> ADP + 6-Phospho-D-gluconate (R01737, EC 2.7.1.12). Catalysed by gluconokinase: idnk.L (108714570).
- Xanthine <=> Urate. Xanthine + NAD+ + H2O <=> Urate + NADH + H+ (R02103, EC 1.17.1.4). Catalysed by xanthine dehydrogenase/oxidase: xdh.L (108716095), xdh.S (108717383).
- Urate <=> 5-Hydroxyisourate. Urate + Oxygen + H2O <=> 5-Hydroxyisourate + Hydrogen peroxide (R02106, EC 1.7.3.3). Catalysed by urate oxidase: uox.S (108714977), uox.L (399031).
- 5-Hydroxyisourate <=> 5-Hydroxy-2-oxo-4-ureido-2,5-dihydro-1H-imidazole-5-carboxylate. 5-Hydroxyisourate + H2O <=> 5-Hydroxy-2-oxo-4-ureido-2,5-dihydro-1H-imidazole-5-carboxylate (R06601, EC 3.5.2.17). Catalysed by 5-hydroxyisourate hydrolase: urah.L (100049770), urah.S (108715418).
- (S)-Allantoin <=> Allantoate. (S)-Allantoin + H2O <=> Allantoate (R02425, EC 3.5.2.5). Catalysed by allantoinase: XB5950266.L (444548).
- Allantoate <=> (S)-Ureidoglycolate + Urea. Allantoate + H2O <=> (S)-Ureidoglycolate + Urea (R02422, EC 3.5.3.4). Catalysed by allantoicase: allc.L (398942).
- Ammonia <=> L-Glutamine. ATP + L-Glutamate + Ammonia <=> ADP + Orthophosphate + L-Glutamine (R00253, EC 6.3.1.2). Catalysed by glutamine synthetase: 108700639, glull.S (380593), glul.L (398556), glull.L (432308), glul.S (444294).
- 1,3,7-Trimethyluric acid <=> 3,6,8-Trimethylallantoin. 1,3,7-Trimethyluric acid + Oxygen + 2 H2O <=> 3,6,8-Trimethylallantoin + CO2 + Hydrogen peroxide (R07981, EC 1.7.3.3). Catalysed by urate oxidase: uox.S, uox.L.
- 3'-Phosphoadenylyl sulfate <=> Adenylyl sulfate. 3'-Phosphoadenylyl sulfate + H2O <=> Adenylyl sulfate + Orthophosphate (R00508, EC 3.1.3.7). Catalysed by 3'(2'), 5'-bisphosphate nucleotidase: bpnt1.L (447000); Golgi-resident PAP phosphatase: bpnt2.L (108719261), bpnt2.S (414458).
- Sulfite <=> Sulfate. Sulfite + Oxygen + H2O <=> Sulfate + Hydrogen peroxide (R00533, EC 1.8.3.1). Catalysed by sulfite oxidase: suox.S (734244), suox.L (735046).
- Hydrogen sulfide <=> S-Sulfanylglutathione. Hydrogen sulfide + Glutathione + Quinone <=> S-Sulfanylglutathione + Hydroquinone (R11929, EC 1.8.5.8). Catalysed by eukaryotic sulfide quinone oxidoreductase: sqor.L (379770), sqor.S (380565).
- S-Sulfanylglutathione <=> Sulfite. S-Sulfanylglutathione + Oxygen + H2O <=> Glutathione + Sulfite (R08678, EC 1.13.11.18). Catalysed by sulfur dioxygenase: ethe1.S (108704965), ethe1.L (379091).
- Methanethiol <=> Hydrogen sulfide. Methanethiol + Oxygen + H2O <=> Hydrogen sulfide + Formaldehyde + Hydrogen peroxide (R01851, EC 1.8.3.4). Catalysed by methanethiol oxidase: selenbp1.S (447027), selenbp1.L (734446).
- Thiosulfate <=> Sulfite. Thiosulfate + Cyanide ion <=> Sulfite + Thiocyanate (R01931, EC 2.8.1.1). Catalysed by thiosulfate/3-mercaptopyruvate sulfurtransferase: mpst.S (100036776), tst.L (108714561), LOC100492858.L (108719568), mpst.L (446361), tst.S (495276).
- Carbamoyl phosphate <=> Ammonia + CO2. 2 ATP + Ammonia + CO2 + H2O <=> 2 ADP + Orthophosphate + Carbamoyl phosphate (R00149, EC 6.3.4.16). Catalysed by carbamoyl-phosphate synthase (ammonia): cps1.L (733340).
- D-Glucose 1-phosphate <=> UDP-glucose. UTP + D-Glucose 1-phosphate <=> Diphosphate + UDP-glucose (R00289, EC 2.7.7.9). Catalysed by UTP--glucose-1-phosphate uridylyltransferase: ugp2.S (398814), ugp2.L (446468).
- UDP-glucose <=> UDP-glucuronate. UDP-glucose + H2O + 2 NAD+ <=> UDP-glucuronate + 2 NADH + 2 H+ (R00286, EC 1.1.1.22). Catalysed by UDPglucose 6-dehydrogenase: ugdhl.L (108710860), ugdh.L (379152), ugdh.S (734199).
- O-Phospho-L-serine <=> L-Serine. O-Phospho-L-serine + H2O <=> L-Serine + Orthophosphate (R00582, EC 3.1.3.3). Catalysed by phosphoserine phosphatase: psph.S (108709646), psph.L (446328).
- Ethanol <=> Acetaldehyde. Ethanol + NADP+ <=> Acetaldehyde + NADPH + H+ (R00746, EC 1.1.1.2). Catalysed by alcohol dehydrogenase (NADP+): akr1a1.S (108715556), akr1a1.L (444488).
- Ethanol <=> Acetaldehyde. Ethanol + NAD+ <=> Acetaldehyde + NADH + H+ (R00754, EC 1.1.1.1). Catalysed by S-(hydroxymethyl)glutathione dehydrogenase / alcohol dehydrogenase: adh5.L.
- D-Fructose <=> D-Fructose 1-phosphate. ATP + D-Fructose <=> ADP + D-Fructose 1-phosphate (R00866, EC 2.7.1.3). Catalysed by ketohexokinase: khk.S (447317).
- D-Fructose 1-phosphate <=> Glycerone phosphate. D-Fructose 1-phosphate <=> Glycerone phosphate + D-Glyceraldehyde (R02568, EC 4.1.2.13). Catalysed by fructose-bisphosphate aldolase, class I: aldob.L, aldoa.S, aldoa.L, aldoc.L, aldob.S.
- alpha-D-Glucose <=> beta-D-Glucose (R01602, EC 5.1.3.3). Catalysed by aldose 1-epimerase: galm.L (100036941).
- D-Glucono-1,5-lactone <=> D-Gluconic acid. D-Glucono-1,5-lactone + H2O <=> D-Gluconic acid (R01519, EC 3.1.1.17). Catalysed by gluconolactonase: rgn.L (373659).
- beta-D-Glucose <=> beta-D-Glucose 6-phosphate. ATP + beta-D-Glucose <=> ADP + beta-D-Glucose 6-phosphate (R01600, EC 2.7.1.1, 2.7.1.2). Catalysed by hexokinase: hk3.L (100036846), hkdc1l.L (108696205), hk1.S (108697444), 108710242, hkdc1.L (108711534), hkdc1.S (108712774), hk3.S (108713229), hk1.L (394323); glucokinase: gck.S (108712732), gck.L (378602).
- beta-D-Glucose <=> beta-D-Glucose 6-phosphate. beta-D-Glucose + ADP <=> beta-D-Glucose 6-phosphate + AMP (R09086, EC 2.7.1.147). Catalysed by ADP-dependent glucokinase: adpgk.L (108711296), XB5992952.L (108716645), 108717798.
- alpha-D-Glucose <=> alpha-D-Glucose 6-phosphate. ATP + alpha-D-Glucose <=> ADP + alpha-D-Glucose 6-phosphate (R01786, EC 2.7.1.1, 2.7.1.2). Catalysed by hexokinase: hk3.L, hkdc1l.L, hk1.S, 108710242, hkdc1.L, hkdc1.S, hk3.S, hk1.L; glucokinase: gck.S, gck.L.
- alpha-D-Glucose <=> alpha-D-Glucose 6-phosphate. alpha-D-Glucose + ADP <=> alpha-D-Glucose 6-phosphate + AMP (R09085, EC 2.7.1.147). Catalysed by ADP-dependent glucokinase: adpgk.L, XB5992952.L, 108717798.
- D-Glucose 1-phosphate <=> alpha-D-Glucose 6-phosphate (R00959, EC 5.4.2.2). Catalysed by phosphoglucomutase: pgm1.L (379864), pgm1.S (414455); phosphoglucomutase / phosphopentomutase: pgm2l1.L (446420).
- Butanoyl-CoA <=> Crotonoyl-CoA. Butanoyl-CoA + FAD <=> FADH2 + Crotonoyl-CoA (R01175, EC 1.3.8.1). Catalysed by butyryl-CoA dehydrogenase: acads.L (380563).
- Benzoyl phosphate <=> Benzoate. Benzoyl phosphate + H2O <=> Benzoate + Orthophosphate (R01421, EC 3.6.1.7). Catalysed by acylphosphatase: LOC101733443.L (108713628), acyp1.S (446548).
- D-Glucuronate <=> D-Glucuronate 1-phosphate. ATP + D-Glucuronate <=> ADP + D-Glucuronate 1-phosphate (R01476, EC 2.7.1.43). Catalysed by glucuronokinase: XB5896631.L (108696417).
- Pyridoxal <=> 4-Pyridoxate. Pyridoxal + Oxygen + H2O <=> 4-Pyridoxate + Hydrogen peroxide (R01709, EC 1.2.3.1). Catalysed by aldehyde oxidase: aox1.L, 108701448, aox3.L, aox1.S.
- Pyridoxamine <=> Pyridoxal. Pyridoxamine + H2O + Oxygen <=> Pyridoxal + Ammonia + Hydrogen peroxide (R01710, EC 1.4.3.5). Catalysed by pyridoxamine 5'-phosphate oxidase: pnpo.S (444757).
- Pyridoxine <=> Pyridoxal. Pyridoxine + Oxygen <=> Pyridoxal + Hydrogen peroxide (R01711, EC 1.4.3.5). Catalysed by pyridoxamine 5'-phosphate oxidase: pnpo.S.
- L-Threonine <=> Glycine. L-Threonine <=> Glycine + Acetaldehyde (R00751, EC 4.1.2.48). Catalysed by threonine aldolase: tha1.L (100037219).
- (S)-Lactate <=> Pyruvate. (S)-Lactate + NAD+ <=> Pyruvate + NADH + H+ (R00703, EC 1.1.1.27). Catalysed by L-lactate dehydrogenase: ldha.S (380394), ldhb.S (380546), ldhb.L (394355), ldha.L (398121).
- epsilon-Caprolactone <=> 6-Hydroxyhexanoic acid. epsilon-Caprolactone + H2O <=> 6-Hydroxyhexanoic acid (R03751, EC 3.1.1.17). Catalysed by gluconolactonase: rgn.L.
- 6-Hydroxyhexanoic acid <=> Adipate semialdehyde. 6-Hydroxyhexanoic acid + NADP+ <=> Adipate semialdehyde + NADPH + H+ (R05231, EC 1.1.1.2). Catalysed by alcohol dehydrogenase (NADP+): akr1a1.S, akr1a1.L.
- 3-Hydroxy-3-(4-methylpent-3-en-1-yl)glutaryl-CoA <=> 7-Methyl-3-oxo-6-octenoyl-CoA. 3-Hydroxy-3-(4-methylpent-3-en-1-yl)glutaryl-CoA <=> 7-Methyl-3-oxo-6-octenoyl-CoA + Acetate (R08090, EC 4.1.3.4). Catalysed by hydroxymethylglutaryl-CoA lyase: hmgcll1.L (108716181), hmgcl.S (432233).
- 3-Hydroxy-5-methylhex-4-enoyl-CoA <=> 5-Methyl-3-oxo-4-hexenoyl-CoA. 3-Hydroxy-5-methylhex-4-enoyl-CoA + NAD+ <=> 5-Methyl-3-oxo-4-hexenoyl-CoA + NADH + H+ (R08094, EC 1.1.1.35). Catalysed by 3-hydroxyacyl-CoA dehydrogenase: hadh.L.
- O-Phospho-L-serine <=> 3-Phosphonooxypyruvate. O-Phospho-L-serine + 2-Oxoglutarate <=> 3-Phosphonooxypyruvate + L-Glutamate (R04173, EC 2.6.1.52). Catalysed by phosphoserine aminotransferase: psat1.S (108706978), psat1.L (494700).
- Protoanemonin <=> cis-Acetylacrylate. Protoanemonin + H2O <=> cis-Acetylacrylate (R05510, EC 3.1.1.45). Catalysed by carboxymethylenebutenolidase: cmbl.L (495096).
- cis-4-Carboxymethylenebut-2-en-4-olide <=> 2-Maleylacetate. cis-4-Carboxymethylenebut-2-en-4-olide + H2O <=> 2-Maleylacetate (R03893, EC 3.1.1.45). Catalysed by carboxymethylenebutenolidase: cmbl.L.
- Chloroacetaldehyde <=> Chloroacetic acid. Chloroacetaldehyde + NAD+ + H2O <=> Chloroacetic acid + NADH + H+ (R05286, EC 1.2.1.3). Catalysed by aldehyde dehydrogenase (NAD+): aldh1b1.L, aldh16a1.L, aldh3a2.S, aldh2.L, aldh3a2.L, aldh16a1.S.
- trans-3-Chloro-2-propene-1-ol <=> trans-3-Chloroallyl aldehyde. trans-3-Chloro-2-propene-1-ol + NAD+ <=> trans-3-Chloroallyl aldehyde + NADH + H+ (R05233, EC 1.1.1.1). Catalysed by S-(hydroxymethyl)glutathione dehydrogenase / alcohol dehydrogenase: adh5.L.
- trans-3-Chloroallyl aldehyde <=> trans-3-Chloroacrylic acid. trans-3-Chloroallyl aldehyde + H2O <=> trans-3-Chloroacrylic acid + 2 H+ (R05237, EC 1.2.1.3). Catalysed by aldehyde dehydrogenase (NAD+): aldh1b1.L, aldh16a1.L, aldh3a2.S, aldh2.L, aldh3a2.L, aldh16a1.S.
- cis-3-Chloro-2-propene-1-ol <=> cis-3-Chloroallyl aldehyde. cis-3-Chloro-2-propene-1-ol + NAD+ <=> cis-3-Chloroallyl aldehyde + NADH + H+ (R05234, EC 1.1.1.1). Catalysed by S-(hydroxymethyl)glutathione dehydrogenase / alcohol dehydrogenase: adh5.L.
- cis-3-Chloroallyl aldehyde <=> cis-3-Chloroacrylic acid. cis-3-Chloroallyl aldehyde + H2O <=> cis-3-Chloroacrylic acid + 2 H+ (R05238, EC 1.2.1.3). Catalysed by aldehyde dehydrogenase (NAD+): aldh1b1.L, aldh16a1.L, aldh3a2.S, aldh2.L, aldh3a2.L, aldh16a1.S.
- Phenylacetaldehyde <=> Phenylacetic acid. Phenylacetaldehyde + NAD+ + H2O <=> Phenylacetic acid + NADH + H+ (R02536, EC 1.2.1.5). Catalysed by aldehyde dehydrogenase (NAD(P)+): aldh3b2.L, aldh3b1.L.
- Phenylacetaldehyde <=> Phenylacetic acid. Phenylacetaldehyde + NADP+ + H2O <=> Phenylacetic acid + NADPH + H+ (R02537, EC 1.2.1.5). Catalysed by aldehyde dehydrogenase (NAD(P)+): aldh3b2.L, aldh3b1.L.
- cis-2-Chloro-4-carboxymethylenebut-2-en-1,4-olide <=> 2-Chloromaleylacetate. cis-2-Chloro-4-carboxymethylenebut-2-en-1,4-olide + H2O <=> 2-Chloromaleylacetate (R05511, EC 3.1.1.45). Catalysed by carboxymethylenebutenolidase: cmbl.L.
- trans-4-Carboxymethylenebut-2-en-4-olide <=> 2-Maleylacetate. trans-4-Carboxymethylenebut-2-en-4-olide + H2O <=> 2-Maleylacetate (R06838, EC 3.1.1.45). Catalysed by carboxymethylenebutenolidase: cmbl.L.
- 2,5-Dichloro-carboxymethylenebut-2-en-4-olide <=> 2,5-Dichloro-4-oxohex-2-enedioate. 2,5-Dichloro-carboxymethylenebut-2-en-4-olide + H2O <=> 2,5-Dichloro-4-oxohex-2-enedioate (R06835, EC 3.1.1.45). Catalysed by carboxymethylenebutenolidase: cmbl.L.
- 1-Hydroxymethylnaphthalene <=> 1-Naphthaldehyde. 1-Hydroxymethylnaphthalene + NAD+ <=> 1-Naphthaldehyde + NADH + H+ (R06917, EC 1.1.1.1). Catalysed by S-(hydroxymethyl)glutathione dehydrogenase / alcohol dehydrogenase: adh5.L.
- (2-Naphthyl)methanol <=> 2-Naphthaldehyde. (2-Naphthyl)methanol + NAD+ <=> 2-Naphthaldehyde + NADH + H+ (R06927, EC 1.1.1.1). Catalysed by S-(hydroxymethyl)glutathione dehydrogenase / alcohol dehydrogenase: adh5.L.
- Citronellyl-CoA <=> Geranoyl-CoA. Citronellyl-CoA + Acceptor <=> Geranoyl-CoA + Reduced acceptor (R08089, EC 1.3.99.-). Catalysed by citronellyl-CoA dehydrogenase: MGC147631.L (779392).
- 5-Fluoromuconolactone <=> 2-Maleylacetate. 5-Fluoromuconolactone + H2O <=> 2-Maleylacetate + Hydrofluoric acid (R08120, EC 3.1.1.45). Catalysed by carboxymethylenebutenolidase: cmbl.L.
- 4-Fluoromuconolactone <=> 2-Maleylacetate. 4-Fluoromuconolactone + H2O <=> 2-Maleylacetate + Hydrofluoric acid (R08121, EC 3.1.1.45). Catalysed by carboxymethylenebutenolidase: cmbl.L.
- L-Fucose <=> L-Fucono-1,5-lactone. L-Fucose + NAD+ <=> L-Fucono-1,5-lactone + NADH + H+ (R08926, EC 1.1.1.122). Catalysed by D-threo-aldose 1-dehydrogenase: hsd17b14.L (100189572).
- L-Fuconate <=> 2-Dehydro-3-deoxy-L-fuconate. L-Fuconate <=> 2-Dehydro-3-deoxy-L-fuconate + H2O (R03688, EC 4.2.1.68). Catalysed by L-fuconate dehydratase: enosf1.S (432136).
- 2,3,5-Trichlorodienelactone <=> 2,3,5-Trichloromaleylacetate. 2,3,5-Trichlorodienelactone + H2O <=> 2,3,5-Trichloromaleylacetate (R09136, EC 3.1.1.45). Catalysed by carboxymethylenebutenolidase: cmbl.L.
- 3-Chloro-2-methyldienelactone <=> 3-Chloro-2-methylmaleylacetate. 3-Chloro-2-methyldienelactone + H2O <=> 3-Chloro-2-methylmaleylacetate (R09220, EC 3.1.1.45). Catalysed by carboxymethylenebutenolidase: cmbl.L.
- 2-Chloro-5-methyl-cis-dienelactone <=> 2-Chloro-5-methylmaleylacetate. 2-Chloro-5-methyl-cis-dienelactone + H2O <=> 2-Chloro-5-methylmaleylacetate (R09222, EC 3.1.1.45). Catalysed by carboxymethylenebutenolidase: cmbl.L.

## Other genes on the map
- amacr.L (100381171): alpha-methylacyl-CoA racemase L homeolog [K01796; EC 5.1.99.4]
- pdhx.S (108715255): dihydrolipoamide dehydrogenase-binding protein of pyruvate dehydrogenase complex [K13997]
- pdhx.L (447247): dihydrolipoamide dehydrogenase-binding protein of pyruvate dehydrogenase complex [K13997]

The pathway described above: Microbial metabolism in diverse environments - Xenopus laevis (African clawed frog)
KEGG pathway xla01120

## Modules complete in this genome
- Pentose phosphate pathway (Pentose phosphate cycle) (M00004)
- Pentose phosphate pathway, oxidative phase, glucose-6P => ribulose-5P (M00006)
- Pentose phosphate pathway, non-oxidative phase, fructose-6P => ribose-5P (M00007)
